Lipoic acid metabolism in Streptococcus pneumoniae gamPNI0373
Subsystem of Path2Models BMID000000142293, a genome-scale metabolic model of Streptococcus pneumoniae gamPNI0373. It holds 2 reactions and 1 gene.
The model assigns no subsystems; reactions are grouped by the KEGG pathway of their KEGG reaction, so a group may be only a fragment of its pathway. Arrows are two-way because the pipeline did not curate directions.

reaction | equation | compartment | EC | gene rule | PMID
MNXR60509_i: R07771 | AMP + a [lipoyl-carrier protein] N6-lipoyl-L-lysine <=> lipoyl-AMP(1-) + apoprotein | intracellular | 2.7.7.63 | HMPREF1038_01036 | -
MNXR8719_i: ATP:lipoate adenylyltransferase | H(+) + lipoate + ATP <=> diphosphate(3-) + lipoyl-AMP(1-) | intracellular | 2.7.7.63 | HMPREF1038_01036 | -